De Novo Triacylglycerol Biosynthesis TG(14:1(9Z)/20:4(8Z,11Z,14Z,17Z)/20:1(11Z)) (SMP0154364, PW156033)

Organism: Bos taurus
Category: Metabolite Pathway / Metabolic
Propagated by homology from SMP0021104

Summary:
A triglyceride (TG, triacylglycerol, TAG, or triacylglyceride) is an ester derived from glycerol and three fatty acids. Triglycerides are the main constituents of body fat in humans and other animals, as well as vegetable fat. They are also present in the blood to enable the bidirectional transference of adipose fat and blood glucose from the liver, and are a major component of human skin oils. (Wikipedia) De novo biosynthesis of triglycerides is also known as the phosphatidic acid pathway, and it is mainly associated with the liver and adipose tissue. All membrane-localized enzymes are coloured dark green in the image. First, dihydroxyacetone phosphate (or glycerone phosphate) from glycolysis is used by the cytosolic enzyme glycerol-3-phosphate dehydrogenase [NAD(+)] to synthesize sn-glycerol 3-phosphate. Second, the mitochondrial outer membrane enzyme glycerol-3-phosphate acyltransferase esterifies an acyl-group to the sn-1 position of sn-glycerol 3-phosphate to form 1-acyl-sn-glycerol 3-phosphate (lysophosphatidic acid or LPA). The next three steps are localized to the endoplasmic reticulum membrane. The enzyme 1-acyl-sn-glycerol-3-phosphate acyltransferase converts LPA into phosphatidic acid (1,2-diacyl-sn-glycerol 3-phosphate) by esterifying an acyl-group to the sn-2 position of the glycerol backbone. Next, magnesium-dependent phosphatidate phosphatase catalyzes the conversion of phosphatidic acid into diacylglycerol. Last, the enzyme diacylglycerol O-acyltransferase synthesizes triacylglycerol from diacylglycerol and a fatty acyl-CoA.

Reactions among these elements:
1. Dihydroxyacetone phosphate + NADH => Glycerol 3-phosphate + NAD; catalyst: Glycerol-3-phosphate dehydrogenase [NAD(+)], cytoplasmic (GPD1)
2. Myristoleoyl-CoA + Glycerol 3-phosphate => Coenzyme A + LysoPA(14:1(9Z)/0:0); catalyst: Glycerol-3-phosphate acyltransferase (GNPAT)
3. LysoPA(14:1(9Z)/0:0) + Eicosatetraenoyl-CoA => Coenzyme A + PA(14:1(9Z)/20:4(8Z,11Z,14Z,17Z)); catalyst: 1-Acyl-sn-glycerol-3-phosphate acyltransferase (AGPAT1)
4. PA(14:1(9Z)/20:4(8Z,11Z,14Z,17Z)) + Water => DG(14:1(9Z)/20:4(8Z,11Z,14Z,17Z)/0:0) + Phosphate; catalyst: Phosphatidate phosphatase
5. DG(14:1(9Z)/20:4(8Z,11Z,14Z,17Z)/0:0) + Gondoyl-CoA => TG(14:1(9Z)/20:4(8Z,11Z,14Z,17Z)/20:1(11Z)) + Coenzyme A; catalyst: Diacylglycerol O-acyltransferase

Proteins:
Glycerol-3-phosphate dehydrogenase [NAD(+)], cytoplasmic (GPD1, Q5EA88)

Metabolites:
Coenzyme A; DG(14:1(9Z)/20:4(8Z,11Z,14Z,17Z)/0:0); Dihydroxyacetone phosphate; Eicosatetraenoyl-CoA; Glycerol 3-phosphate; Gondoyl-CoA; Hydrogen Ion; LysoPA(14:1(9Z)/0:0); Myristoleoyl-CoA; NAD; NADH; PA(14:1(9Z)/20:4(8Z,11Z,14Z,17Z)); Phosphate; TG(14:1(9Z)/20:4(8Z,11Z,14Z,17Z)/20:1(11Z)); Water

References:
PMID 16305752, PMID 16276094, PMID 11860120, PMID 19393038, PMID 11827942, PMID 12077321